Homologous recombination - Synechococcus sp. CC9605
KEGG pathway syd03440
Organism: Synechococcus sp. CC9605 (Prokaryotes > Bacteria > Cyanobacteriota > Synechococcus)
The steps and any description are KEGG's general ones. This genome's genes are matched to them by orthology.
Class: Genetic Information Processing > Replication and repair

Homologous recombination (HR) is essential for the accurate repair of DNA double-strand breaks (DSBs), potentially lethal lesions. HR takes place in the late S-G2 phase of the cell cycle and involves the generation of a single-stranded region of DNA, followed by strand invasion, formation of a Holliday junction, DNA synthesis using the intact strand as a template, branch migration and resolution. It is investigated that RecA/Rad51 family proteins play a central role. The breast cancer susceptibility protein Brca2 and the RecQ helicase BLM (Bloom syndrome mutated) are tumor suppressors that maintain genome integrity, at least in part, through HR.

## Genes
* Syncc9605_1318: single-stranded-DNA-specific exonuclease RecJ [K07462; EC 3.1.-.-]
* Syncc9605_0104: single-strand binding protein [K03111]
* Syncc9605_0394: DNA replication and repair protein RecF [K03629]
* Syncc9605_2015: DNA repair protein RecO [K03584]
* Syncc9605_1639: recombination protein RecR [K06187]
* Syncc9605_0381: recA protein [K03553]
* Syncc9605_1161: Holliday junction DNA helicase RuvA [K03550]
* Syncc9605_0118: Holliday junction DNA helicase RuvB [K03551; EC 5.6.2.4]
* Syncc9605_1953: Holliday junction resolvase RuvC [K01159; EC 3.1.21.10]
* Syncc9605_1225: ATP-dependent DNA helicase RecG [K03655; EC 5.6.2.4]
* Syncc9605_1651: probable exodeoxyribonuclease V, beta subunit RecB [K03582; EC 3.1.11.5]
* Syncc9605_1653: exodeoxyribonuclease V, gamma subunit [K03583; EC 3.1.11.5]
* Syncc9605_1650: probable exodeoxyribonuclease V, alpha subunit RecD [K03581; EC 3.1.11.5]
* Syncc9605_1158: DNA polymerase III, alpha subunit [K02337; EC 2.7.7.7]
* Syncc9605_0001: DNA polymerase III, beta subunit [K02338; EC 2.7.7.7]
* Syncc9605_0062: DNA-directed DNA polymerase [K02343; EC 2.7.7.7]
* Syncc9605_0072: DNA polymerase III, delta subunit [K02340; EC 2.7.7.7]
* Syncc9605_2379: DNA polymerase III, delta prime subunit [K02341; EC 2.7.7.7]
* Syncc9605_1142: Exonuclease [K02342; EC 2.7.7.7]
* Syncc9605_0682: primosomal protein N' (replication factor Y) [K04066; EC 5.6.2.4]
